SRR22360817_bin.11 (ParkinsonLab/Chicken_microbiome): L-isoleucine biosynthesis V
Organism: an organism or community that the file does not name
3 reactions.
The model file names no subsystems; reactions are grouped by the subsystem or pathway that their identifiers have in BiGG, VMH, KEGG or MetaCyc, so a group may be only a fragment of its pathway.

- ATP + CoA + Acetate → H+ + PPi + AMP + Acetyl-CoA in the cytosol. Acetate:CoA ligase (AMP-forming) (EC 6.2.1.1), no gene assigned. KEGG R00235; MetaNetX MNXR95413.
- ATP + Acetate → PPi + Acetyl adenylate in the cytosol. ATP:acetate adenylyltransferase (EC 6.2.1.1), no gene assigned. KEGG R00316; MetaNetX MNXR105307.
- CoA + Acetyl adenylate → H+ + AMP + Acetyl-CoA in the cytosol. acetyl adenylate:CoA acetyltransferase (EC 6.2.1.1), no gene assigned. KEGG R00236; MetaNetX MNXR105304.